One carbon pool by folate in Anaerofilum sp. An201
Subsystem of 1965588.0 (lanl/friendlyNets), a genome-scale metabolic model of Anaerofilum sp. An201. It holds 9 reactions and 7 genes.
The model file names no subsystems; reactions are grouped by the subsystem or pathway that their identifiers have in BiGG, VMH, KEGG or MetaCyc, so a group may be only a fragment of its pathway.

- NADP + 5-Methyltetrahydrofolate <-> NADPH + 5-10-Methylenetetrahydrofolate + H+ in the cytosol. 5-methyltetrahydrofolate:NADP+ oxidoreductase (EC 1.5.1.20), encoded by WP_087290907.1.
- NADP + 5-10-Methylenetetrahydrofolate <-> 5-10-Methenyltetrahydrofolate + NADPH in the cytosol. 5,10-methylenetetrahydrofolate:NADP+ oxidoreductase (EC 1.5.1.5), encoded by WP_087293243.1.
- H2O + 5-10-Methenyltetrahydrofolate <-> H+ + 10-Formyltetrahydrofolate in the cytosol. 5,10-Methenyltetrahydrofolate 5-hydrolase(decyclizing) (EC 3.5.4.9), encoded by WP_087293243.1.
- N-Formyl-GAR + 2 H+ + Tetrahydrofolate <-> GAR + H2O + 5-10-Methenyltetrahydrofolate in the cytosol. rxn03005 (EC 2.1.2.2), encoded by WP_087294146.1.
- H2O + 5-10-Methenyltetrahydrofolate <-> H+ + 5-Formyltetrahydrofolate in the cytosol. S-Aminomethyldihydrolipoylprotein:(6S)-tetrahydrofolate aminomethyltransferase (ammonia-forming) (EC 2.1.2.10), encoded by WP_087293004.1.
- 5-Formyltetrahydrofolate + ATP -> ADP + Phosphate + 5-10-Methenyltetrahydrofolate in the cytosol. 5-Formyltetrahydrofolate cyclo-ligase (ADP-forming) (EC 6.3.3.2), encoded by WP_087291069.1.
- ATP + Formate + Tetrahydrofolate -> ADP + Phosphate + 10-Formyltetrahydrofolate in the cytosol. Formate:tetrahydrofolate ligase (ADP-forming) (EC 6.3.4.3), encoded by WP_087292994.1.
- NADP + Tetrahydrofolate <-> NADPH + H+ + Dihydrofolate in the cytosol. 5,6,7,8-Tetrahydrofolate:NADP+ oxidoreductase (EC 1.5.1.3), encoded by WP_087295464.1.
- Dihydrofolate + NADP <-> Folate + NADPH + H+ in the cytosol. Dihydrofolate:NADP+ oxidoreductase (EC 1.5.1.3), encoded by WP_087295464.1.

Genes: WP_087290907.1, WP_087293243.1, WP_087291069.1, WP_087292994.1, WP_087294146.1, WP_087293004.1, WP_087295464.1